Organism: Saccharomyces cerevisiae S288C
Source: YMDB

## Proteins
Probable 1-acyl-sn-glycerol-3-phosphate acyltransferase (SLC1, YDL052C, P33333); Glycerol-3-phosphate O-acyltransferase 1 (GPT1, YBL011W, P32784); Glycerol-3-phosphate O-acyltransferase 2 (GPT2, YKR067W, P36148); Lysophospholipid acyltransferase (ALE1, YOR175C, Q08548); CDP-diacylglycerol--glycerol-3-phosphate 3-phosphatidyltransferase (PGS1, YCL004W, P25578); Phosphatidate cytidylyltransferase (CDS1, YBR029C, P38221); Cardiolipin synthase (CRD1, YDL142C, Q07560); Lipase 5 (TGL5, YOR081C, Q12043); Lipase 4 (TGL4, YKR089C, P36165); Phosphatidylglycerophosphatase GEP4, mitochondrial (GEP4, YHR100C, P38812); Taz1p (N1NWI7); Cld1p (N1P9W4); Mitochondrial distribution and morphology protein 35 (MDM35, YKL053C-A, O60200); Mitochondrial distribution and morphology protein 10 (MDM10, YAL010C, P18409); Maintenance of mitochondrial morphology protein 1 (MMM1, YLL006W, P41800); Mitochondrial distribution and morphology protein 34 (MDM34, YGL219C, P53083); Phosphatidate cytidylyltransferase, mitochondrial (TAM41, YGR046W, P53230); Protein UPS1, mitochondrial (UPS1, YLR193C, Q05776); Lysophosphatidic acid:oleoyl-CoA acyltransferase 1 (LOA1, YPR139C, Q06508); Mitochondrial distribution and morphology protein 12 (MDM12, YOL009C, Q92328)

## Metabolites
Coenzyme A; Glycerol 3-phosphate; Pyrophosphate; LPA(16:0/0:0); Cytidine triphosphate; Palmityl-CoA; Dihydroxyacetone phosphate; Cytidine monophosphate; NADPH; NADP; hexadec-2-enoyl-CoA; palmitoyl-CoA; hydron; water; phosphate; PA(16:0/16:1(9Z)); CL(14:1(11Z)/15:0/15:1(9Z)/16:1(11Z)); 1-MLCL(0:0/16:0/16:0/16:0); 2-MLCL(16:0/16:0/16:0/0:0); CDP-DG(14:1(11Z)/15:0); CDP-DG(15:1(9Z)/16:1(11Z)); PA(14:1(11Z)/15:0); PGP(16:0/16:0); PG(16:0/16:0); Glycerone phosphate

## Reactions of these enzymes among the pathway's metabolites
1. PA(14:1(11Z)/15:0) + Hydrogen Ion + Cytidine triphosphate => Pyrophosphate + CDP-DG(14:1(11Z)/15:0); enzyme: Phosphatidate cytidylyltransferase (CDS1), Phosphatidate cytidylyltransferase, mitochondrial (TAM41)
2. CDP-DG(14:1(11Z)/15:0) + Glycerol 3-phosphate => PGP(16:0/16:0) + Hydrogen Ion + Cytidine monophosphate; enzyme: CDP-diacylglycerol--glycerol-3-phosphate 3-phosphatidyltransferase (PGS1)
3. PGP(16:0/16:0) + water => phosphate + PG(16:0/16:0); enzyme: Phosphatidylglycerophosphatase GEP4, mitochondrial (GEP4)
4. PG(16:0/16:0) + CDP-DG(15:1(9Z)/16:1(11Z)) => Cytidine monophosphate + Hydrogen Ion + CL(14:1(11Z)/15:0/15:1(9Z)/16:1(11Z)); enzyme: Cardiolipin synthase (CRD1)
5. CL(14:1(11Z)/15:0/15:1(9Z)/16:1(11Z)) => 1-MLCL(0:0/16:0/16:0/16:0); enzyme: Cld1p (N1P9W4)
6. 2-MLCL(16:0/16:0/16:0/0:0) => CL(14:1(11Z)/15:0/15:1(9Z)/16:1(11Z)); enzyme: Taz1p (N1NWI7)

Pathway: Cardiolipin Biosynthesis CL(14:1(11Z)/15:0/15:1(9Z)/16:1(11Z)) (PW009728)